Shewanella_sp_NWS_MAG_00001_testmultiplegenomes (TheMEMOLab/SalmonMicrobialGenomeAtlas_SMGA): Fatty acid elongation
Organism: an organism or community that the file does not name
14 reactions and 7 genes.
The model file names no subsystems; reactions are grouped by the subsystem or pathway that their identifiers have in BiGG, VMH, KEGG or MetaCyc, so a group may be only a fragment of its pathway.

1. butanoyl CoA acetyl CoA C butanoyltransferase, EC 2.3.1.16, 2.3.1.9
   Acetyl-CoA + Butanoyl-CoA ⇌ Coenzyme A + 3-Oxohexanoyl-CoA  (cytosol)
   Genes: Shewanella_sp._NWS_MAG_00001__testmultiplegenomes.RAST.CDS.1021 or Shewanella_sp._NWS_MAG_00001__testmultiplegenomes.RAST.CDS.2367

2. S hydroxyhexanoyl CoA NAD plus oxidoreductase, EC 1.1.1.211, 1.1.1.35
   Nicotinamide adenine dinucleotide + (S)-3-Hydroxyhexanoyl-CoA ⇌ H+ + Nicotinamide adenine dinucleotide - reduced + 3-Oxohexanoyl-CoA  (cytosol)
   Genes: Shewanella_sp._NWS_MAG_00001__testmultiplegenomes.RAST.CDS.2366 or Shewanella_sp._NWS_MAG_00001__testmultiplegenomes.RAST.CDS.1020

3. Palmitoyl CoA hydrolase, EC 3.1.2.2, 3.1.2.22
   H2O + Palmitoyl-CoA (n-C16:0CoA) → H+ + Coenzyme A + Hexadecanoate (n-C16:0)  (cytosol)
   Genes: Shewanella_sp._NWS_MAG_00001__testmultiplegenomes.RAST.CDS.2218

4. Octanoyl CoA acetyl CoA C acyltransferase, EC 2.3.1.16
   Acetyl-CoA + Octanoyl-CoA (n-C8:0CoA) ⇌ Coenzyme A + 3-Oxodecanoyl-CoA  (cytosol)
   Genes: (Shewanella_sp._NWS_MAG_00001__testmultiplegenomes.RAST.CDS.2367 or Shewanella_sp._NWS_MAG_00001__testmultiplegenomes.RAST.CDS.1021) or (Shewanella_sp._NWS_MAG_00001__testmultiplegenomes.RAST.CDS.2367 or Shewanella_sp._NWS_MAG_00001__testmultiplegenomes.RAST.CDS.1021)

5. myristoyl CoA acetylCoA C myristoyltransferase, EC 2.3.1.155, 2.3.1.16
   Acetyl-CoA + Tetradecanoyl-CoA (n-C14:0CoA) ⇌ Coenzyme A + 3-Oxohexadecanoyl-CoA  (cytosol)
   Genes: Shewanella_sp._NWS_MAG_00001__testmultiplegenomes.RAST.CDS.1021 or Shewanella_sp._NWS_MAG_00001__testmultiplegenomes.RAST.CDS.2367

6. S 3 Hydroxydodecanoyl CoA hydro lyase, EC 4.2.1.17, 4.2.1.74
   (S)-3-Hydroxydodecanoyl-CoA ⇌ H2O + Trans-Dodec-2-enoyl-CoA  (cytosol)
   Genes: (Shewanella_sp._NWS_MAG_00001__testmultiplegenomes.RAST.CDS.1020 or Shewanella_sp._NWS_MAG_00001__testmultiplegenomes.RAST.CDS.2366 or Shewanella_sp._NWS_MAG_00001__testmultiplegenomes.RAST.CDS.3305) or Shewanella_sp._NWS_MAG_00001__testmultiplegenomes.RAST.CDS.3049

7. S 3 Hydroxyhexadecanoyl CoA hydro lyase, EC 4.2.1.17, 4.2.1.74
   (S)-3-Hydroxyhexadecanoyl-CoA ⇌ H2O + Trans-Hexadec-2-enoyl-CoA  (cytosol)
   Genes: (Shewanella_sp._NWS_MAG_00001__testmultiplegenomes.RAST.CDS.2366 or Shewanella_sp._NWS_MAG_00001__testmultiplegenomes.RAST.CDS.1020 or Shewanella_sp._NWS_MAG_00001__testmultiplegenomes.RAST.CDS.3305) or Shewanella_sp._NWS_MAG_00001__testmultiplegenomes.RAST.CDS.3049

8. S 3 Hydroxytetradecanoyl CoA hydro lyase, EC 4.2.1.17, 4.2.1.74
   (S)-3-Hydroxytetradecanoyl-CoA ⇌ H2O + Trans-Tetradec-2-enoyl-CoA  (cytosol)
   Genes: (Shewanella_sp._NWS_MAG_00001__testmultiplegenomes.RAST.CDS.1020 or Shewanella_sp._NWS_MAG_00001__testmultiplegenomes.RAST.CDS.2366 or Shewanella_sp._NWS_MAG_00001__testmultiplegenomes.RAST.CDS.3305) or Shewanella_sp._NWS_MAG_00001__testmultiplegenomes.RAST.CDS.3049

9. Decanoyl CoA acetyl CoA C acyltransferase, EC 2.3.1.16
   Acetyl-CoA + Decanoyl-CoA (n-C10:0CoA) ⇌ Coenzyme A + 3-Oxododecanoyl-CoA  (cytosol)
   Genes: (Shewanella_sp._NWS_MAG_00001__testmultiplegenomes.RAST.CDS.2367 or Shewanella_sp._NWS_MAG_00001__testmultiplegenomes.RAST.CDS.1021) or (Shewanella_sp._NWS_MAG_00001__testmultiplegenomes.RAST.CDS.1021 or Shewanella_sp._NWS_MAG_00001__testmultiplegenomes.RAST.CDS.2367)

10. S Hydroxydecanoyl CoA hydro lyase, EC 4.2.1.17, 4.2.1.74
   (S)-3-Hydroxydecanoyl-CoA ⇌ H2O + Trans-Dec-2-enoyl-CoA  (cytosol)
   Genes: (Shewanella_sp._NWS_MAG_00001__testmultiplegenomes.RAST.CDS.3305 or Shewanella_sp._NWS_MAG_00001__testmultiplegenomes.RAST.CDS.1020 or Shewanella_sp._NWS_MAG_00001__testmultiplegenomes.RAST.CDS.2366) or Shewanella_sp._NWS_MAG_00001__testmultiplegenomes.RAST.CDS.3049

11. S Hydroxyoctanoyl CoA hydro lyase, EC 4.2.1.17, 4.2.1.74
   (S)-3-Hydroxyoctanoyl-CoA ⇌ H2O + Trans-Oct-2-enoyl-CoA  (cytosol)
   Genes: (Shewanella_sp._NWS_MAG_00001__testmultiplegenomes.RAST.CDS.2366 or Shewanella_sp._NWS_MAG_00001__testmultiplegenomes.RAST.CDS.1020 or Shewanella_sp._NWS_MAG_00001__testmultiplegenomes.RAST.CDS.3305) or Shewanella_sp._NWS_MAG_00001__testmultiplegenomes.RAST.CDS.3049

12. Hexanoyl CoA acetyl CoA C acyltransferase, EC 2.3.1.16
   Acetyl-CoA + Hexanoyl-CoA (n-C6:0CoA) ⇌ Coenzyme A + 3-Oxooctanoyl-CoA  (cytosol)
   Genes: Shewanella_sp._NWS_MAG_00001__testmultiplegenomes.RAST.CDS.1021 or Shewanella_sp._NWS_MAG_00001__testmultiplegenomes.RAST.CDS.2367

13. S Hydroxyhexanoyl CoA hydro lyase, EC 4.2.1.-, 4.2.1.17, 4.2.1.74
   (S)-3-Hydroxyhexanoyl-CoA ⇌ H2O + Trans-Hex-2-enoyl-CoA  (cytosol)
   Genes: Shewanella_sp._NWS_MAG_00001__testmultiplegenomes.RAST.CDS.3049 or (Shewanella_sp._NWS_MAG_00001__testmultiplegenomes.RAST.CDS.3305 or Shewanella_sp._NWS_MAG_00001__testmultiplegenomes.RAST.CDS.1020 or Shewanella_sp._NWS_MAG_00001__testmultiplegenomes.RAST.CDS.2366)

14. Lauroyl CoA acetyl CoA C acyltransferase, EC 2.3.1.16
   Acetyl-CoA + Dodecanoyl-CoA (n-C12:0CoA) ⇌ Coenzyme A + 3-Oxotetradecanoyl-CoA  (cytosol)
   Genes: (Shewanella_sp._NWS_MAG_00001__testmultiplegenomes.RAST.CDS.2367 or Shewanella_sp._NWS_MAG_00001__testmultiplegenomes.RAST.CDS.1021) or (Shewanella_sp._NWS_MAG_00001__testmultiplegenomes.RAST.CDS.1021 or Shewanella_sp._NWS_MAG_00001__testmultiplegenomes.RAST.CDS.2367)